Peroxisome - Methylomonas sp. EFPC1
KEGG pathway meep04146
Organism: Methylomonas sp. EFPC1 (Prokaryotes > Bacteria > other Gammaproteobacteria > Methylomonas)
Projected from a reference pathway through KEGG orthologs, so not all of it need apply to this organism.
Only part of this genome's gene assignments is listed here.
Class: Cellular Processes > Transport and catabolism

Genes
- sodB (JWZ98_00400): superoxide dismutase, Fe-Mn family [K04564; EC 1.15.1.1]
